One subsystem of Lactobacillus rhamnosus L34 (Tjmoutinho/Lactobacillus), a genome-scale metabolic model of Lacticaseibacillus rhamnosus: 56 reactions and 40 genes.
The model file names no subsystems; reactions are grouped by the subsystem or pathway that their identifiers have in BiGG, VMH, KEGG or MetaCyc, so a group may be only a fragment of its pathway.

reaction | equation | compartment | EC | gene rule | PMID
ATP phosphohydrolase (protein-secreting) | H2O + ATP → ADP + Phosphate + H+ | cytosol | 3.6.1.15, 3.6.1.3, 3.6.1.5 | 1390384_._3_._peg_._1152 or 1390384_._3_._peg_._1856 | -
guanosine-3',5'-bis(diphosphate) 3'-diphosphohydrolase | H2O + Guanosine 3',5'-bis(diphosphate) → PPi + GDP | cytosol | 3.1.7.2 | 1390384_._3_._peg_._309 | -
ATP:AMP phosphotransferase | ATP + AMP + H+ ⇌ 2 ADP | cytosol | 2.7.4.3 | 1390384_._3_._peg_._1650 | -
2'-Deoxyguanosine 5'-triphosphate:oxydized-thioredoxin 2'-oxidoreductase | GTP + trdrd → H2O + dGTP + trdox | cytosol | 1.17.4.2 | 1390384_._3_._peg_._2319 | -
ATP:dGDP phosphotransferase | ATP + dGDP ⇌ ADP + dGTP | cytosol | 2.7.4.6 | 1390384_._3_._peg_._2832 | -
ATP:deoxyguanosine 5'-phosphotransferase | ATP + Deoxyguanosine ⇌ ADP + H+ + dGMP | cytosol | 2.7.1.113 | (1390384_._3_._peg_._631 and 1390384_._3_._peg_._631) or 1390384_._3_._peg_._631 | -
ATP:(d)GMP phosphotransferase | ATP + H+ + dGMP ⇌ ADP + dGDP | cytosol | 2.7.4.12, 2.7.4.8 | 1390384_._3_._peg_._213 or 1390384_._3_._peg_._213 | -
Adenosine ribohydrolase | H2O + Adenosine ⇌ D-Ribose + Adenine | cytosol | 3.2.2.1, 3.2.2.7, 3.2.2.8 | 1390384_._3_._peg_._1222 | -
Xanthosine ribohydrolase | H2O + Xanthosine ⇌ D-Ribose + XAN | cytosol | 3.2.2.1, 3.2.2.8 | 1390384_._3_._peg_._1222 | -
Inosine ribohydrolase | H2O + Inosine ⇌ D-Ribose + HYXN | cytosol | 3.2.2.1, 3.2.2.2, 3.2.2.8 | 1390384_._3_._peg_._1222 | -
Guanosine ribohydrolase | H2O + Guanosine ⇌ D-Ribose + Guanine | cytosol | 3.2.2.1, 3.2.2.8 | 1390384_._3_._peg_._1222 | -
guanosine:phosphate alpha-D-ribosyltransferase | Phosphate + Guanosine ⇌ Guanine + Ribose 1-phosphate | cytosol | 2.4.2.1, 2.4.2.15 | 1390384_._3_._peg_._2476 | -
GMP:diphosphate 5-phospho-alpha-D-ribosyltransferase | PRPP + Guanine → PPi + H+ + GMP | cytosol | 2.4.2.22, 2.4.2.7, 2.4.2.8 | 1390384_._3_._peg_._1694 | -
inosine-5'-phosphate:NADP+ oxidoreductase (aminating) | NADPH + 2 H+ + GMP → NADP + NH3 + IMP | cytosol | 1.6.6.8, 1.7.1.7 | 1390384_._3_._peg_._970 | -
IMP:L-aspartate ligase (GDP-forming) | GTP + L-Aspartate + IMP → Phosphate + GDP + 2 H+ + Adenylosuccinate | cytosol | 6.3.4.4 | 1390384_._3_._peg_._2310 | -
N6-(1,2-dicarboxyethyl)AMP AMP-lyase (fumarate-forming) | Adenylosuccinate ⇌ AMP + Fumarate | cytosol | 4.3.2.2 | 1390384_._3_._peg_._759 or 1390384_._3_._peg_._759 | -
1-(5'-Phosphoribosyl)-5-amino-4-(N-succinocarboxamide)-imidazole AMP-lyase | SAICAR ⇌ H+ + Fumarate + AICAR | cytosol | 4.3.2.2 | 1390384_._3_._peg_._759 or 1390384_._3_._peg_._759 | -
10-Formyltetrahydrofolate:5'-phosphoribosyl-5-amino-4-imidazolecarboxamide formyltransferase | 10-Formyltetrahydrofolate + AICAR ⇌ Tetrahydrofolate + FAICAR | cytosol | 2.1.2.3 | 1390384_._3_._peg_._81 and 1390384_._3_._peg_._81 | -
10-Formyltetrahydrofolate:5'-phosphoribosylglycinamide formyltransferase | 10-Formyltetrahydrofolate + GAR ⇌ H+ + Tetrahydrofolate + N-Formyl-GAR | cytosol | 2.1.2.2 | 1390384_._3_._peg_._80 or 1390384_._3_._peg_._80 | -
5'-Phosphoribosylformylglycinamide:L-glutamine amido-ligase (ADP-forming) | H2O + ATP + L-Glutamine + N-Formyl-GAR → ADP + Phosphate + L-Glutamate + H+ + 5'-Phosphoribosylformylglycinamidine | cytosol | 6.3.5.3 | 1390384_._3_._peg_._75 and 1390384_._3_._peg_._76 and 1390384_._3_._peg_._77 | -
2-(Formamido)-N1-(5-phosphoribosyl)acetamidine cyclo-ligase (ADP-forming) | ATP + 5'-Phosphoribosylformylglycinamidine ⇌ ADP + Phosphate + H+ + AIR | cytosol | 6.3.3.1 | 1390384_._3_._peg_._79 or 1390384_._3_._peg_._79 | -
IMP 1,2-hydrolase (decyclizing) | H2O + IMP ⇌ FAICAR | cytosol | 2.1.2.3, 3.5.4.10 | 1390384_._3_._peg_._81 and 1390384_._3_._peg_._81 | -
IMP:NAD+ oxidoreductase | H2O + NAD + IMP ⇌ NADH + H+ + XMP | cytosol | 1.1.1.205 | 1390384_._3_._peg_._2413 | -
ATP:GMP phosphotransferase | ATP + H+ + GMP ⇌ ADP + GDP | cytosol | 2.7.4.8 | 1390384_._3_._peg_._213 or 1390384_._3_._peg_._213 | -
Deoxyguanosine:orthophosphate ribosyltransferase | Phosphate + Deoxyguanosine ⇌ Guanine + deoxyribose-1-phosphate | cytosol | 2.4.2.1, 2.4.2.4 | 1390384_._3_._peg_._2476 | -
Guanine aminohydrolase | H2O + H+ + Guanine → NH3 + XAN | cytosol | 3.5.4.3 | 1390384_._3_._peg_._696 or 1390384_._3_._peg_._1397 | -
XMP:pyrophosphate phosphoribosyltransferase | PRPP + XAN → PPi + H+ + XMP | cytosol | 2.4.2.22, 2.4.2.8 | 1390384_._3_._peg_._1694 or 1390384_._3_._peg_._762 | -
Xanthosine:orthophosphate ribosyltransferase | Phosphate + Xanthosine ⇌ XAN + Ribose 1-phosphate | cytosol | 2.4.2.-, 2.4.2.1 | 1390384_._3_._peg_._2476 | -
inosine:phosphate alpha-D-ribosyltransferase | Phosphate + Inosine ⇌ HYXN + Ribose 1-phosphate | cytosol | 2.4.2.1, 2.4.2.15 | 1390384_._3_._peg_._2476 | -
IMP:diphosphate phospho-D-ribosyltransferase | PRPP + HYXN → PPi + H+ + IMP | cytosol | 2.4.2.8 | 1390384_._3_._peg_._1694 | -
Deoxyinosine:orthophosphate ribosyltransferase | Phosphate + Deoxyinosine ⇌ HYXN + deoxyribose-1-phosphate | cytosol | 2.4.2.1, 2.4.2.4 | 1390384_._3_._peg_._2476 | -
Deoxyadenosine:orthophosphate ribosyltransferase | Phosphate + Deoxyadenosine ⇌ Adenine + deoxyribose-1-phosphate | cytosol | 2.4.2.1 | 1390384_._3_._peg_._2476 | -
AMP:diphosphate phospho-D-ribosyltransferase | PRPP + Adenine → PPi + AMP + H+ | cytosol | 2.4.2.7, 2.4.2.8 | 1390384_._3_._peg_._289 | -
Adenosine:phosphate alpha-D-ribosyltransferase | Phosphate + Adenosine ⇌ Adenine + Ribose 1-phosphate | cytosol | 2.4.2.1 | 1390384_._3_._peg_._2476 | -
urate-3-ribonucleoside:phosphate D-ribosyltransferase | Phosphate + Urate-3-ribonucleoside ⇌ Urate + Ribose 1-phosphate | cytosol | 2.4.2.16 | 1390384_._3_._peg_._1396 | -
5-phosphoribosylamine:diphosphate phospho-alpha-D-ribosyltransferase (glutamate-amidating) | H2O + L-Glutamine + PRPP → PPi + L-Glutamate + H+ + 5-Phosphoribosylamine | cytosol | 2.4.2.14 | 1390384_._3_._peg_._78 or 1390384_._3_._peg_._2274 | -
5-Phospho-D-ribosylamine:glycine ligase (ADP-forming) | ATP + Glycine + 5-Phosphoribosylamine → ADP + Phosphate + H+ + GAR | cytosol | 6.3.4.13 | 1390384_._3_._peg_._82 | -
ATP:GDP phosphotransferase | ATP + GDP ⇌ ADP + GTP | cytosol | 2.7.4.6 | 1390384_._3_._peg_._2832 | -
1-(5-Phosphoribosyl)-5-amino-4-carboxyimidazole:L-aspartate ligase (ADP-forming) | ATP + L-Aspartate + 5'-Phosphoribosyl-4-carboxy-5-aminoimidazole → ADP + Phosphate + H+ + SAICAR | cytosol | 6.3.2.6 | 1390384_._3_._peg_._74 or 1390384_._3_._peg_._79 | -
ATP:IDP phosphotransferase | ATP + IDP ⇌ ADP + ITP | cytosol | 2.7.4.6 | 1390384_._3_._peg_._2832 | -
ADPribose ribophosphohydrolase | H2O + ADPribose → AMP + 2 H+ + ribose-5-phosphate | cytosol | 3.6.1.-, 3.6.1.13, 3.6.1.21 | 1390384_._3_._peg_._403 or 1390384_._3_._peg_._549 | -
ATP:deoxyadenosine 5'-phosphotransferase | ATP + Deoxyadenosine ⇌ ADP + H+ + dAMP | cytosol | 2.7.1.76 | 1390384_._3_._peg_._631 and 1390384_._3_._peg_._631 | -
ATP:dAMP phosphotransferase | ATP + H+ + dAMP ⇌ ADP + dADP | cytosol | 2.7.4.11, 2.7.4.3 | 1390384_._3_._peg_._1650 | -
ATP:dADP phosphotransferase | ATP + dADP ⇌ ADP + dATP | cytosol | 2.7.4.6 | 1390384_._3_._peg_._2832 | -
2'-Deoxyadenosine 5'-diphosphate:oxidized-thioredoxin 2'-oxidoreductase | ADP + trdrd → H2O + dADP + trdox | cytosol | 1.17.4.1 | 1390384_._3_._peg_._2842 and 1390384_._3_._peg_._374 and 1390384_._3_._peg_._375 | -
ATP:GTP 3'-diphosphotransferase | ATP + GTP ⇌ AMP + 2 H+ + Guanosine 5'-triphosphate,3'-diphosphate | cytosol | 2.7.6.5 | 1390384_._3_._peg_._309 or 1390384_._3_._peg_._980 | -
ATP diphosphate-lyase (cyclizing; 3',5'-cyclic-AMP-forming) | ATP → PPi + H+ + cAMP | cytosol | 4.6.1.1 | 1390384_._3_._peg_._981 or 1390384_._3_._peg_._981 | -
2',3'-Cyclic AMP 3'-nucleotidohydrolase | H2O + 2',3'-Cyclic AMP → H+ + 3'-AMP | cytosol | 3.1.4.16 | 1390384_._3_._peg_._480 | -
2',3'-Cyclic GMP 3'-nucleotidohydrolase | H2O + 2',3'-Cyclic GMP → H+ + Gp | cytosol | 3.1.4.16 | 1390384_._3_._peg_._480 | -
ATP:adenosine 5'-phosphotransferase | ATP + Adenosine ⇌ ADP + AMP + H+ | cytosol | 2.7.1.20, 2.7.1.74 | 1390384_._3_._peg_._130 | -
2'-Deoxyguanosine 5'-diphosphate:oxidized-thioredoxin 2'-oxidoreductase | GDP + trdrd → H2O + dGDP + trdox | cytosol | 1.17.4.1 | 1390384_._3_._peg_._2842 and 1390384_._3_._peg_._374 and 1390384_._3_._peg_._375 | -
5-Hydroxyisourate amidohydrolase | H2O + 5-Hydroxyisourate → H+ + 5-Hydroxy-2-oxo-4-ureido-2,5-dihydro-1H-imidazole-5-carboxylate | cytosol | 3.5.2.17 | 1390384_._3_._peg_._392 | -
rxn04457 | 5-Hydroxy-2-oxo-4-ureido-2,5-dihydro-1H-imidazole-5-carboxylate → CO2 + (R)-Allantoin | cytosol | - | - | -
Deoxyadenosine aminohydrolase | H2O + H+ + Deoxyadenosine → NH3 + Deoxyinosine | cytosol | 3.5.4.4 | 1390384_._3_._peg_._1397 | -
Adenosine aminohydrolase | H2O + H+ + Adenosine → NH3 + Inosine | cytosol | 3.5.4.4 | 1390384_._3_._peg_._1397 | -
2'-Deoxyadenosine 5'-triphosphate:oxydized-thioredoxin 2'-oxidoreductase | ATP + trdrd → H2O + dATP + trdox | cytosol | 1.17.4.2 | 1390384_._3_._peg_._2319 | -

Subsystem: Purine metabolism